A KEGG organism pathway
Organism: Salmonella enterica subsp. enterica serovar Typhi CT18 (Prokaryotes > Bacteria > Enterobacteria > Salmonella)
Projected from a reference pathway through KEGG orthologs, so not all of it need apply to this organism.

## Genes
* prlA (STY4378): preprotein translocase subunit [K03076]
* secE (STY3738): preprotein translocase subunit SecE [K03073]
* secG (STY3471): protein-export membrane protein [K03075]
* secD (STY0445): protein-export membrane protein SecD [K03072]
* secF (STY0446): protein-export membrane protein SecF [K03074]
* yajC (STY0444): hypothetical protein [K03210]
* yidC (STY3938): membrane protein insertase [K03217]
* secA (STY0156): preprotein translocase subunit SecA [K03070; EC 7.4.2.8]
* secB (STY4094): protein-export protein SecB [K03071]
* ffh (STY2864): signal recognition particle protein [K03106; EC 3.6.5.4]
* 4.5S_RNA (STYs001): hit to 4.5S_RNA component of ribonucleoprotein particle homologous to mammalian signal recognition particle 1..138 score: 681 percent id: 99.28 [K01983]
* ftsY (STY4240): cell division protein FtsY [K03110]
* tatA (STY3586): sec-independent protein translocase protein [K03116]
* tatB (STY3585): sec-independent protein translocase protein [K03117]
* tatC (STY3584): sec-independent protein translocase protein [K03118]
* tatE (STY0682): sec-independent protein translocase protein TatE [K03425]
* lepB (STY2828): signal peptidase I [K03100; EC 3.4.21.89]
* lspA (STY0056): lipoprotein signal peptidase [K03101; EC 3.4.23.36]

Name of this pathway: Protein export - Salmonella enterica subsp. enterica serovar Typhi CT18
KEGG pathway sty03060
Class: Genetic Information Processing > Folding, sorting and degradation
